Cardiolipin Biosynthesis CL(18:4(6Z,9Z,12Z,15Z)/22:5(4Z,7Z,10Z,13Z,16Z)/20:3(11Z,14Z,17Z)/20:3(11Z,14Z,17Z)) (SMP0253461)

Organism: Homo sapiens
Category: Metabolite Pathway / Metabolic

Description
Cardiolipin (CL) is an important component of the inner mitochondrial membrane where it constitutes about 20% of the total lipid composition. It is essential for the optimal function of numerous enzymes that are involved in mitochondrial energy metabolism (Wikipedia). Cardiolipin biosynthesis occurs mainly in the mitochondria, but there also exists an alternative synthesis route for CDP-diacylglycerol that takes place in the endoplasmic reticulum. This second route may supplement this pathway. All membrane-localized enzymes are coloured dark green in the image. First, dihydroxyacetone phosphate (or glycerone phosphate) from glycolysis is used by the cytosolic enzyme glycerol-3-phosphate dehydrogenase [NAD(+)] to synthesize sn-glycerol 3-phosphate. Second, the mitochondrial outer membrane enzyme glycerol-3-phosphate acyltransferase esterifies an acyl-group to the sn-1 position of sn-glycerol 3-phosphate to form 1-acyl-sn-glycerol 3-phosphate (lysophosphatidic acid or LPA). Third, the enzyme 1-acyl-sn-glycerol-3-phosphate acyltransferase converts LPA into phosphatidic acid (PA or 1,2-diacyl-sn-glycerol 3-phosphate) by esterifying an acyl-group to the sn-2 position of the glycerol backbone. PA is then transferred to the inner mitochondrial membrane to continue cardiolipin synthesis. Fourth, magnesium-dependent phosphatidate cytidylyltransferase catalyzes the conversion of PA into CDP-diacylglycerol. Fifth, CDP-diacylglycerol--glycerol-3-phosphate 3-phosphatidyltransferase synthesizes phosphatidylglycerophosphate (PGP). Sixth, phosphatidylglycerophosphatase and protein-tyrosine phosphatase dephosphorylates PGP to form phosphatidylglycerol (PG). Last, cardiolipin synthase catalyzes the synthesis of cardiolipin by transferring a phosphatidyl group from a second CDP-diacylglycerol to PG. It requires a divalent metal cation cofactor.

References
PMID 16678169, PMID 21173190, PMID 22409430, PMID 16460752, PMID 24549054, PMID 7772607, PMID 14702039, PMID 17974005